Cardiolipin Biosynthesis CL(18:1(9Z)/16:0/16:1(9Z)/22:6(4Z,7Z,10Z,13Z,16Z,19Z)) (SMP0651963)

Organism: Rattus norvegicus
Category: Metabolite Pathway / Metabolic
Propagated by homology from SMP0214082

Summary
Cardiolipin (CL) is an important component of the inner mitochondrial membrane where it constitutes about 20% of the total lipid composition. It is essential for the optimal function of numerous enzymes that are involved in mitochondrial energy metabolism (Wikipedia). Cardiolipin biosynthesis occurs mainly in the mitochondria, but there also exists an alternative synthesis route for CDP-diacylglycerol that takes place in the endoplasmic reticulum. This second route may supplement this pathway. All membrane-localized enzymes are coloured dark green in the image. First, dihydroxyacetone phosphate (or glycerone phosphate) from glycolysis is used by the cytosolic enzyme glycerol-3-phosphate dehydrogenase [NAD(+)] to synthesize sn-glycerol 3-phosphate. Second, the mitochondrial outer membrane enzyme glycerol-3-phosphate acyltransferase esterifies an acyl-group to the sn-1 position of sn-glycerol 3-phosphate to form 1-acyl-sn-glycerol 3-phosphate (lysophosphatidic acid or LPA). Third, the enzyme 1-acyl-sn-glycerol-3-phosphate acyltransferase converts LPA into phosphatidic acid (PA or 1,2-diacyl-sn-glycerol 3-phosphate) by esterifying an acyl-group to the sn-2 position of the glycerol backbone. PA is then transferred to the inner mitochondrial membrane to continue cardiolipin synthesis. Fourth, magnesium-dependent phosphatidate cytidylyltransferase catalyzes the conversion of PA into CDP-diacylglycerol. Fifth, CDP-diacylglycerol--glycerol-3-phosphate 3-phosphatidyltransferase synthesizes phosphatidylglycerophosphate (PGP). Sixth, phosphatidylglycerophosphatase and protein-tyrosine phosphatase dephosphorylates PGP to form phosphatidylglycerol (PG). Last, cardiolipin synthase catalyzes the synthesis of cardiolipin by transferring a phosphatidyl group from a second CDP-diacylglycerol to PG. It requires a divalent metal cation cofactor.

References
PMID 15057822, PMID 22673903, PMID 15489334, PMID 15632090